A KEGG organism pathway
Organism: Geobacillus sp. Y4.1MC1 (Prokaryotes > Bacteria > Bacilli > Geobacillus)
Projected from a reference pathway through KEGG orthologs, so not all of it need apply to this organism.
Only part of this genome's gene assignments is listed here.

[Reaction sequence 1]
(1) D-Fructose 6-phosphate => D-Glucosamine 6-phosphate. L-Glutamine + D-Fructose 6-phosphate <=> L-Glutamate + D-Glucosamine 6-phosphate (R00768, EC 2.6.1.16). Catalysed by glutamine---fructose-6-phosphate transaminase (isomerizing): GY4MC1_0158.
(2) D-Glucosamine 6-phosphate <=> alpha-D-Glucosamine 1-phosphate. alpha-D-Glucosamine 1-phosphate <=> D-Glucosamine 6-phosphate (R02060, EC 5.4.2.10). Catalysed by phosphoglucosamine mutase: GY4MC1_0157.
(3) alpha-D-Glucosamine 1-phosphate => N-Acetyl-alpha-D-glucosamine 1-phosphate. Acetyl-CoA + alpha-D-Glucosamine 1-phosphate <=> CoA + N-Acetyl-alpha-D-glucosamine 1-phosphate (R05332, EC 2.3.1.157). Catalysed by bifunctional UDP-N-acetylglucosamine pyrophosphorylase / glucosamine-1-phosphate N-acetyltransferase: GY4MC1_0046.
(4) N-Acetyl-alpha-D-glucosamine 1-phosphate => UDP-N-acetyl-alpha-D-glucosamine. UTP + N-Acetyl-alpha-D-glucosamine 1-phosphate <=> Diphosphate + UDP-N-acetyl-alpha-D-glucosamine (R00416, EC 2.7.7.23). Catalysed by bifunctional UDP-N-acetylglucosamine pyrophosphorylase / glucosamine-1-phosphate N-acetyltransferase: GY4MC1_0046.
(5) UDP-N-acetyl-alpha-D-glucosamine => UDP-N-acetyl-3-(1-carboxyvinyl)-D-glucosamine. Phosphoenolpyruvate + UDP-N-acetyl-alpha-D-glucosamine <=> UDP-N-acetyl-3-(1-carboxyvinyl)-D-glucosamine + Orthophosphate (R00660, EC 2.5.1.7). Catalysed by UDP-N-acetylglucosamine 1-carboxyvinyltransferase: GY4MC1_3679, GY4MC1_3727.
(6) UDP-N-acetyl-3-(1-carboxyvinyl)-D-glucosamine => UDP-N-acetylmuramate. UDP-N-acetylmuramate + NAD+ <=> UDP-N-acetyl-3-(1-carboxyvinyl)-D-glucosamine + NADH + H+ (R03191, EC 1.3.1.98). Catalysed by UDP-N-acetylmuramate dehydrogenase: GY4MC1_2776, GY4MC1_2947. Alternatively: UDP-N-acetylmuramate + NADP+ <=> UDP-N-acetyl-3-(1-carboxyvinyl)-D-glucosamine + NADPH + H+ (R03192, EC 1.3.1.98). Catalysed by UDP-N-acetylmuramate dehydrogenase: GY4MC1_2776, GY4MC1_2947.

[Reaction sequence 2]
(1) alpha-D-Glucose => alpha-D-Glucose 6-phosphate. ATP + alpha-D-Glucose <=> ADP + alpha-D-Glucose 6-phosphate (R01786, EC 2.7.1.2). Catalysed by glucokinase: GY4MC1_1122.
(2) alpha-D-Glucose 6-phosphate <=> D-Glucose 1-phosphate. D-Glucose 1-phosphate <=> alpha-D-Glucose 6-phosphate (R00959, EC 5.4.2.2). Catalysed by phosphoglucomutase: GY4MC1_3235; phosphomannomutase / phosphoglucomutase: GY4MC1_1992.
(3) D-Glucose 1-phosphate <=> UDP-glucose. UTP + D-Glucose 1-phosphate <=> Diphosphate + UDP-glucose (R00289, EC 2.7.7.9). Catalysed by UTP--glucose-1-phosphate uridylyltransferase: GY4MC1_3663.

[Reaction sequence 3]
(1) D-Fructose 6-phosphate <=> D-Mannose 6-phosphate. D-Mannose 6-phosphate <=> D-Fructose 6-phosphate (R00772, EC 5.3.1.8). Catalysed by mannose-6-phosphate isomerase: GY4MC1_3803.
(2) D-Mannose 6-phosphate <=> D-Mannose 1-phosphate (R01818, EC 5.4.2.8). Catalysed by phosphomannomutase / phosphoglucomutase: GY4MC1_1992.
(3) D-Mannose 1-phosphate <=> GDP-mannose. GTP + D-Mannose 1-phosphate <=> Diphosphate + GDP-mannose (R00885, EC 2.7.7.13). Catalysed by mannose-1-phosphate guanylyltransferase: GY4MC1_1995.

[Reaction sequence 4]
(1) alpha-D-Galactose => alpha-D-Galactose 1-phosphate. ATP + alpha-D-Galactose <=> ADP + alpha-D-Galactose 1-phosphate (R01092, EC 2.7.1.6). Catalysed by galactokinase: GY4MC1_1410.
(2) alpha-D-Galactose 1-phosphate <=> UDP-alpha-D-galactose. UDP-glucose + alpha-D-Galactose 1-phosphate <=> D-Glucose 1-phosphate + UDP-alpha-D-galactose (R00955, EC 2.7.7.12). Catalysed by UDPglucose--hexose-1-phosphate uridylyltransferase: GY4MC1_1412.

[Reaction sequence 5]
(1) UDP-glucose => UDP-glucuronate. UDP-glucose + H2O + 2 NAD+ <=> UDP-glucuronate + 2 NADH + 2 H+ (R00286, EC 1.1.1.22). Catalysed by UDPglucose 6-dehydrogenase: GY4MC1_1977, GY4MC1_3634.
(2) UDP-glucuronate <=> UDP-D-galacturonate (R01385, EC 5.1.3.6). Catalysed by UDP-glucuronate 4-epimerase: GY4MC1_0888, GY4MC1_1976.

[Further reactions]
UDP-glucose <=> UDP-alpha-D-galactose (R00291, EC 5.1.3.2). Catalysed by UDP-glucose 4-epimerase: GY4MC1_1411.
D-Glucosamine 6-phosphate => D-Fructose 6-phosphate. D-Glucosamine 6-phosphate + H2O <=> D-Fructose 6-phosphate + Ammonia (R00765, EC 3.5.99.6). Catalysed by glucosamine-6-phosphate deaminase: GY4MC1_1282.
UDP-N-acetyl-alpha-D-glucosamine <=> UDP-N-acetyl-D-mannosamine (R00420, EC 5.1.3.14). Catalysed by UDP-N-acetylglucosamine 2-epimerase (non-hydrolysing): GY4MC1_0267.
N-Acetyl-D-glucosamine 6-phosphate => D-Glucosamine 6-phosphate. N-Acetyl-D-glucosamine 6-phosphate + H2O <=> D-Glucosamine 6-phosphate + Acetate (R02059, EC 3.5.1.25). Catalysed by N-acetylglucosamine-6-phosphate deacetylase: GY4MC1_1281.
N-Acetyl-D-glucosamine => N-Acetyl-D-glucosamine 6-phosphate. Protein N(pi)-phospho-L-histidine + N-Acetyl-D-glucosamine <=> Protein histidine + N-Acetyl-D-glucosamine 6-phosphate (R05199, EC 2.7.1.193). Catalysed by sugar PTS system EIIA component: GY4MC1_3428, GY4MC1_3776; N-acetylglucosamine PTS system EIICBA or EIICB component: GY4MC1_1284.
Chitobiose => N-Acetyl-D-glucosamine. Chitobiose + H2O <=> 2 N-Acetyl-D-glucosamine (R00022, EC 3.2.1.52). Catalysed by beta-N-acetylhexosaminidase: GY4MC1_2393.
N-Acetylmuramic acid 6-phosphate <=> N-Acetyl-D-glucosamine 6-phosphate. (R)-Lactate + N-Acetyl-D-glucosamine 6-phosphate <=> N-Acetylmuramic acid 6-phosphate + H2O (R08555, EC 4.2.1.126). Catalysed by N-acetylmuramic acid 6-phosphate etherase: GY4MC1_2255.
N-Acetylmuramate => N-Acetylmuramic acid 6-phosphate. N-Acetylmuramate + Protein N(pi)-phospho-L-histidine <=> N-Acetylmuramic acid 6-phosphate + Protein histidine (R08559, EC 2.7.1.192). Catalysed by sugar PTS system EIIA component: GY4MC1_3428, GY4MC1_3776.
alpha-D-Glucose 6-phosphate <=> beta-D-Fructose 6-phosphate (R02740, EC 5.3.1.9). Catalysed by glucose-6-phosphate isomerase: GY4MC1_0562, GY4MC1_3102.
alpha-D-Glucose 6-phosphate <=> D-Fructose 6-phosphate (R13199, EC 5.3.1.9). Catalysed by glucose-6-phosphate isomerase: GY4MC1_0562, GY4MC1_3102.
D-Glucose 1-phosphate <=> ADP-glucose. ATP + D-Glucose 1-phosphate <=> Diphosphate + ADP-glucose (R00948, EC 2.7.7.27). Catalysed by glucose-1-phosphate adenylyltransferase: GY4MC1_0710, GY4MC1_0711.
D-Fructose => D-Fructose 6-phosphate. ATP + D-Fructose <=> ADP + D-Fructose 6-phosphate (R00760, EC 2.7.1.4). Catalysed by fructokinase: GY4MC1_0249.
D-Glucose => alpha-D-Glucose 6-phosphate. Protein N(pi)-phospho-L-histidine + D-Glucose <=> Protein histidine + alpha-D-Glucose 6-phosphate (R02738, EC 2.7.1.199). Catalysed by sugar PTS system EIIA component: GY4MC1_3428, GY4MC1_3776; glucose PTS system EIICBA or EIICB component: GY4MC1_2878.

The pathway described above: Amino sugar and nucleotide sugar metabolism - Geobacillus sp. Y4.1MC1
KEGG pathway gmc00520
Class: Metabolism > Glycan biosynthesis and metabolism

[Modules complete in this genome]
UDP-Glc biosynthesis, Glc => UDP-Glc (M00549)
UDP-Gal biosynthesis, Gal => UDP-Gal (M00554)
UDP-GlcNAc biosynthesis, prokaryotes, Fru-6P => UDP-GlcNAc (M00909)
UDP-MurNAc biosynthesis, Fru-6P => UDP-MurNAc (M00995)
UDP-GlcA/GalA biosynthesis, UDP-Glc => UDP-GlcA => UDP-GalA (M00999)
GDP-Man biosynthesis, Fru-6P => GDP-Man (M01000)
